One subsystem of AGORA 1.03 Bacillus nealsonii AAU1, a genome-scale metabolic model of Bacillus nealsonii AAU1: 7 reactions and 17 genes.

reaction | equation | compartment | EC | gene rule | PMID
arabinotriose arabinosidase | Arabinotriose + 2 H2O -> 3 L-arabinose | extracellular space | - | g.31084.CDS.2604 or g.31084.CDS.2272 | -
Alpha-galactosidase (EC 3.2.1.22) | H2O + mannotriose (beta-1,4) <-> D-Galactose + Melibiose | cytosol | - | g.31084.CDS.3669 or g.31084.CDS.4058 or g.31084.CDS.2640 | -
a-galactosidase (stachyose) | H2O + Stachyose <-> D-Galactose + Raffinose | cytosol | - | g.31084.CDS.4058 or g.31084.CDS.3669 or g.31084.CDS.2640 | -
Raffinose galactohydrolase | H2O + Raffinose -> D-Galactose + Sucrose | cytosol | 3.2.1, 3.2.1.22 | g.31084.CDS.3669 or g.31084.CDS.4058 or g.31084.CDS.2640 | -
sucrose hydrolyzing enzyme | H2O + Sucrose -> D-Fructose + D-glucose | cytosol | 2.4.1.10, 2.4.1.4, 2.4.1.9 | (g.31084.CDS.1278 or g.31084.CDS.4182 or g.31084.CDS.610 or g.31084.CDS.1656) or (g.31084.CDS.1184 or g.31084.CDS.165 or g.31084.CDS.1110) | -
raffinose hydrolyzing enzyme | H2O + Raffinose -> D-Fructose + Melibiose | cytosol | 3.2.1.26 | g.31084.CDS.5109 or g.31084.CDS.5007 or g.31084.CDS.4183 or g.31084.CDS.3880 or g.31084.CDS.3882 | -
a-galactosidase (melibiose) | H2O + Melibiose -> D-Galactose + D-glucose | cytosol | 3.2.1.22 | g.31084.CDS.2640 or g.31084.CDS.3669 or g.31084.CDS.4058 | -

Genes: g.31084.CDS.2604, g.31084.CDS.2272, g.31084.CDS.2640, g.31084.CDS.3669, g.31084.CDS.4058, g.31084.CDS.5109, g.31084.CDS.5007, g.31084.CDS.4183, g.31084.CDS.3880, g.31084.CDS.3882, g.31084.CDS.1278, g.31084.CDS.4182, g.31084.CDS.610, g.31084.CDS.1656, g.31084.CDS.1184, g.31084.CDS.165, g.31084.CDS.1110

Subsystem: Plant polysaccharide degradation